A KEGG organism pathway
Organism: Bifidobacterium longum subsp. infantis ATCC 15697 (JGI) (Prokaryotes > Bacteria > Actinomycetota > Bifidobacterium)
Derived from the reference map by orthology, which does not show that the pathway is active here.

## Reactions
* 1-Hydroxymethylnaphthalene => 1-Naphthaldehyde. 1-Hydroxymethylnaphthalene + NAD+ <=> 1-Naphthaldehyde + NADH + H+ (R06917, EC 1.1.1.1). Catalysed by acetaldehyde dehydrogenase / alcohol dehydrogenase: Blon_2241.
* (2-Naphthyl)methanol => 2-Naphthaldehyde. (2-Naphthyl)methanol + NAD+ <=> 2-Naphthaldehyde + NADH + H+ (R06927, EC 1.1.1.1). Catalysed by acetaldehyde dehydrogenase / alcohol dehydrogenase: Blon_2241.

Name of this pathway: Naphthalene degradation - Bifidobacterium longum subsp. infantis ATCC 15697 (JGI)
KEGG pathway bln00626
Class: Metabolism > Xenobiotics biodegradation and metabolism
